AGORA2 Fusobacterium nucleatum subsp animalis 21 1A: Transport, periplasmatic (part 1 of 2)
Organism: Fusobacterium nucleatum subsp animalis 21 1A
298 reactions.

reaction | equation | compartment | EC | gene rule | PMID
15DAPtex: 1,5-Diaminopentane diffusion extracellular to periplasm | 1,5-Diaminopentane [extracellular space] <=> 1,5-Diaminopentane [periplasm] | several | - | - | -
15DAPtpp: 1,5-Diaminopentane (cadaverine) export, periplasmatic | 1,5-Diaminopentane [cytosol] => 1,5-Diaminopentane [periplasm] | several | - | - | -
26DAP_Mtex: meso-2,6-Diaminoheptanedioate diffusion extracellular to periplasm | meso-2,6-Diaminoheptanedioate [extracellular space] <=> meso-2,6-Diaminoheptanedioate [periplasm] | several | - | - | -
DAPabcpp: M-diaminopimelic acid ABC transport, periplasmatic | meso-2,6-Diaminoheptanedioate [periplasm] + ATP [cytosol] + H2O [cytosol] => meso-2,6-Diaminoheptanedioate [cytosol] + ADP [cytosol] + H+ [cytosol] + phosphate [cytosol] | several | - | - | -
4ABUTtex: 4-Aminobutanoate diffusion extracellular to periplasm | 4-Aminobutanoate [extracellular space] <=> 4-Aminobutanoate [periplasm] | several | - | - | -
GLUABUTt7pp: 4-aminobutyrate/glutamate antiport, periplasmatic | 4-Aminobutanoate [cytosol] + L-glutamate [periplasm] <=> 4-Aminobutanoate [periplasm] + L-glutamate [cytosol] | several | - | - | -
GLUt2rpp: L-glutamate transport via proton symport, reversible, periplasmatic | L-glutamate [periplasm] + H+ [periplasm] <=> L-glutamate [cytosol] + H+ [cytosol] | several | - | - | -
7A_CZPtex: 7-Aminoclonazepam diffusion extracellular to periplasm | 7-Aminoclonazepam [extracellular space] <=> 7-Aminoclonazepam [periplasm] | several | - | - | -
t7ACZPpp: 7-Aminoclonazepam transport, reversible, hypothetical reaction, periplasmatic | 7-Aminoclonazepam [periplasm] <=> 7-Aminoclonazepam [cytosol] | several | - | - | -
ACACtex: acetoacetate diffusion extracellular to periplasm | Acetoacetate [extracellular space] <=> Acetoacetate [periplasm] | several | - | - | -
ACACt2pp: Acetoacetate Transport via Proton Symport, periplasmatic | Acetoacetate [periplasm] + H+ [periplasm] <=> Acetoacetate [cytosol] + H+ [cytosol] | several | - | - | -
ACGAMtex: N-acetyl-D-glucosamine diffusion extracellular to periplasm | N-acetyl-D-glucosamine [extracellular space] <=> N-acetyl-D-glucosamine [periplasm] | several | - | - | -
ACGAptspp: N-Acetyl-D-glucosamine transport via PEP:Pyr PTS, periplasmatic | N-acetyl-D-glucosamine [periplasm] + Phosphoenolpyruvate [cytosol] => N-acetyl-D-glucosamine 6-phosphate(2-) [cytosol] + Pyruvate [cytosol] | several | - | - | -
PYRt2rpp: Transport of Pyruvate Reversible via Proton Symport, periplasmatic | H+ [periplasm] + Pyruvate [periplasm] <=> H+ [cytosol] + Pyruvate [cytosol] | several | - | - | -
ACtex: acetate diffusion extracellular to periplasm | Acetate [extracellular space] <=> Acetate [periplasm] | several | - | - | -
ACtrpp: acetate transporter, periplasmatic | Acetate [periplasm] <=> Acetate [cytosol] | several | - | - | -
ADEtex: Adenine diffusion extracellular to periplasm | Adenine [extracellular space] <=> Adenine [periplasm] | several | - | - | -
ADOCBLtex: Adenosylcobalamin diffusion extracellular to periplasm | Adenosylcobalamin [extracellular space] <=> Adenosylcobalamin [periplasm] | several | - | - | -
ADOCBLabcpp: Adenosylcobalamin transport via ABC system, periplasmatic | Adenosylcobalamin [periplasm] + ATP [cytosol] + H2O [cytosol] => Adenosylcobalamin [cytosol] + ADP [cytosol] + H+ [cytosol] + phosphate [cytosol] | several | - | - | -
ALAASPtex: L-alanyl-L-aspartate diffusion extracellular to periplasm | L-alanyl-L-aspartate [extracellular space] <=> L-alanyl-L-aspartate [periplasm] | several | - | - | -
ALAASPabcpp: L-alanyl-L-aspartate transport via ABC system, periplasmatic | L-alanyl-L-aspartate [periplasm] + ATP [cytosol] + H2O [cytosol] => ADP [cytosol] + L-alanyl-L-aspartate [cytosol] + H+ [cytosol] + phosphate [cytosol] | several | - | - | -
ALAGLNtex: L-alanyl-L-glutamine diffusion extracellular to periplasm | L-alanyl-L-glutamine [extracellular space] <=> L-alanyl-L-glutamine [periplasm] | several | - | - | -
ALAGLNabcpp: L-alanyl-L-glutamine transport via ABC system, periplasmatic | L-alanyl-L-glutamine [periplasm] + ATP [cytosol] + H2O [cytosol] => ADP [cytosol] + L-alanyl-L-glutamine [cytosol] + H+ [cytosol] + phosphate [cytosol] | several | - | - | -
ALAGLUtex: L-alanyl-L-glutamate diffusion extracellular to periplasm | L-alanyl-L-glutamate [extracellular space] <=> L-alanyl-L-glutamate [periplasm] | several | - | - | -
ALAGLUabcpp: L-alanyl-L-glutamate transport via ABC system, periplasmatic | L-alanyl-L-glutamate [periplasm] + ATP [cytosol] + H2O [cytosol] => ADP [cytosol] + L-alanyl-L-glutamate [cytosol] + H+ [cytosol] + phosphate [cytosol] | several | - | - | -
ALAGLYtex: L-alanylglycine diffusion extracellular to periplasm | L-alanylglycine [extracellular space] <=> L-alanylglycine [periplasm] | several | - | - | -
ALAGLYabcpp: L-alanylglycine transport via ABC system, periplasmatic | L-alanylglycine [periplasm] + ATP [cytosol] + H2O [cytosol] => ADP [cytosol] + L-alanylglycine [cytosol] + H+ [cytosol] + phosphate [cytosol] | several | - | - | -
ALAHIStex: L-alanyl-L-histidine diffusion extracellular to periplasm | L-alanyl-L-histidine [extracellular space] <=> L-alanyl-L-histidine [periplasm] | several | - | - | -
ALAHISabcpp: L-alanyl-L-histidine transport via ABC system, periplasmatic | L-alanyl-L-histidine [periplasm] + ATP [cytosol] + H2O [cytosol] => ADP [cytosol] + L-alanyl-L-histidine [cytosol] + H+ [cytosol] + phosphate [cytosol] | several | - | - | -
ALALEUtex: L-alanyl-L-leucine diffusion extracellular to periplasm | L-alanyl-L-leucine [extracellular space] <=> L-alanyl-L-leucine [periplasm] | several | - | - | -
ALALEUabcpp: L-alanyl-L-leucine transport via ABC system, periplasmatic | L-alanyl-L-leucine [periplasm] + ATP [cytosol] + H2O [cytosol] => ADP [cytosol] + L-alanyl-L-leucine [cytosol] + H+ [cytosol] + phosphate [cytosol] | several | - | - | -
ALATHRtex: L-alanyl-L-threonine diffusion extracellular to periplasm | L-alanyl-L-threonine [extracellular space] <=> L-alanyl-L-threonine [periplasm] | several | - | - | -
ALATHRabcpp: L-alanyl-L-threonine transport via ABC system, periplasmatic | L-alanyl-L-threonine [periplasm] + ATP [cytosol] + H2O [cytosol] => ADP [cytosol] + L-alanyl-L-threonine [cytosol] + H+ [cytosol] + phosphate [cytosol] | several | - | - | -
ALA_Dtex: D-alanine diffusion extracellular to periplasm | D-alanine [extracellular space] <=> D-alanine [periplasm] | several | - | - | -
DALAt2rpp: D-Alanine Transport via Proton Symport, periplasmatic | D-alanine [periplasm] + H+ [periplasm] <=> D-alanine [cytosol] + H+ [cytosol] | several | - | - | -
ALA_Ltex: L-alanine diffusion extracellular to periplasm | L-alanine [extracellular space] <=> L-alanine [periplasm] | several | - | - | -
ALAt2pp: L-alanine transport in via proton symport, periplasmatic | L-alanine [periplasm] + H+ [periplasm] => L-alanine [cytosol] + H+ [cytosol] | several | - | - | -
ALAt4rpp: Alanine-Sodium symporter, periplasmatic | L-alanine [periplasm] + Sodium [periplasm] <=> L-alanine [cytosol] + Sodium [cytosol] | several | - | - | -
ANZPtex: 7-Amino Nitrozepam diffusion extracellular to periplasm | 7-Amino Nitrozepam [extracellular space] <=> 7-Amino Nitrozepam [periplasm] | several | - | - | -
tANZPpp: 7-Amino Nitrozepam transport, reversible, hypothetical reaction, periplasmatic | 7-Amino Nitrozepam [periplasm] <=> 7-Amino Nitrozepam [cytosol] | several | - | - | -
ARBTtex: Arbutin diffusion extracellular to periplasm | Arbutin [extracellular space] <=> Arbutin [periplasm] | several | - | - | -
ARBTptspp: arbutin transport via PEP:Pyr PTS, periplasmatic | Arbutin [periplasm] + Phosphoenolpyruvate [cytosol] => Arbutin 6-phosphate [cytosol] + Pyruvate [cytosol] | several | - | - | -
ARG_Ltex: L-arginine diffusion extracellular to periplasm | L-arginine [extracellular space] <=> L-arginine [periplasm] | several | - | - | -
ARGt2pp: L arginine transport in via proton symport, periplasmatic | L-arginine [periplasm] + H+ [periplasm] => L-arginine [cytosol] + H+ [cytosol] | several | - | - | -
r1667pp: Y+Lat2 Utilized Transport, periplasmatic | L-arginine [periplasm] + Ornithine [cytosol] <=> L-arginine [cytosol] + Ornithine [periplasm] | several | - | - | -
ORNtex: Ornithine diffusion extracellular to periplasm | Ornithine [extracellular space] <=> Ornithine [periplasm] | several | - | - | -
ASN_Ltex: L-asparagine diffusion extracellular to periplasm | L-asparagine [extracellular space] <=> L-asparagine [periplasm] | several | - | - | -
ASNt2rpp: L-asparagine reversible transport via proton symport, periplasmatic | L-asparagine [periplasm] + H+ [periplasm] <=> L-asparagine [cytosol] + H+ [cytosol] | several | - | - | -
ASO3tex: arsenite diffusion extracellular to periplasm | arsenite [extracellular space] <=> arsenite [periplasm] | several | - | - | -
ASO3tpp: arsenite transport via diffusion, periplasmatic | arsenite [periplasm] <=> arsenite [cytosol] | several | - | - | -
ASO4tex: arsenate diffusion extracellular to periplasm | arsenate [extracellular space] <=> arsenate [periplasm] | several | - | - | -
ASO4tpp: Arsenate transport via permease, periplasmatic | arsenate [periplasm] <=> arsenate [cytosol] | several | - | - | -
ASP_Ltex: L-aspartate diffusion extracellular to periplasm | L-aspartate [extracellular space] <=> L-aspartate [periplasm] | several | - | - | -
ASPt2rpp: L-aspartate reversible transport via proton symport, periplasmatic | L-aspartate [periplasm] + H+ [periplasm] <=> L-aspartate [cytosol] + H+ [cytosol] | several | - | - | -
BTNtex: Biotin diffusion extracellular to periplasm | Biotin [extracellular space] <=> Biotin [periplasm] | several | - | - | -
BTOHtex: butanol diffusion extracellular to periplasm | butanol [extracellular space] <=> butanol [periplasm] | several | - | - | -
BTOHt2rpp: Butanol transport via proton symport, reversible, periplasmatic | butanol [periplasm] + H+ [periplasm] <=> butanol [cytosol] + H+ [cytosol] | several | - | - | -
BUTtex: butyrate diffusion extracellular to periplasm | Butyrate [extracellular space] <=> Butyrate [periplasm] | several | - | - | -
BUTt2rpp: Butyrate Transport via Proton Symport, Reversible, periplasmatic | Butyrate [periplasm] + H+ [periplasm] <=> Butyrate [cytosol] + H+ [cytosol] | several | - | - | -
C02528tex: chenodeoxycholate diffusion extracellular to periplasm | chenodeoxycholate [extracellular space] <=> chenodeoxycholate [periplasm] | several | - | - | -
CA2tex: calcium(2+) diffusion extracellular to periplasm | calcium(2+) [extracellular space] <=> calcium(2+) [periplasm] | several | 3.6.3.8 | - | -
CAt4ipp: Calcium transport via proton antiport, irreversible, periplasmatic | calcium(2+) [periplasm] + H+ [cytosol] => calcium(2+) [cytosol] + H+ [periplasm] | several | - | - | -
CD2abc1pp: cadmium transport out via ABC system, periplasmatic | ATP [cytosol] + Cadmium [cytosol] + H2O [cytosol] => ADP [cytosol] + Cadmium [periplasm] + H+ [cytosol] + phosphate [cytosol] | several | - | - | -
CD2tex: Cadmium diffusion extracellular to periplasm | Cadmium [extracellular space] <=> Cadmium [periplasm] | several | - | - | -
CGLYtex: L-cysteinylglycine diffusion extracellular to periplasm | L-cysteinylglycine [extracellular space] <=> L-cysteinylglycine [periplasm] | several | - | - | -
CGLYabcpp: L-cysteinylglycine transport via ABC system, periplasmatic | ATP [cytosol] + L-cysteinylglycine [periplasm] + H2O [cytosol] => ADP [cytosol] + L-cysteinylglycine [cytosol] + H+ [cytosol] + phosphate [cytosol] | several | - | - | -
CHLPHNCLtex: Chloramphenicol diffusion extracellular to periplasm | Chloramphenicol [extracellular space] <=> Chloramphenicol [periplasm] | several | - | - | -
tCAPpp: Chloramphenicol transport, reversible, hypothetical reaction, periplasmatic | Chloramphenicol [periplasm] <=> Chloramphenicol [cytosol] | several | - | - | -
CHOLATEtex: Cholate diffusion extracellular to periplasm | Cholate [extracellular space] <=> Cholate [periplasm] | several | - | - | -
CHSTEROLuppp: Cholesterol uptake (extracellular), periplasmatic | cholesterol [periplasm] => cholesterol [cytosol] | several | - | - | -
CITtex: Citrate diffusion extracellular to periplasm | Citrate [extracellular space] <=> Citrate [periplasm] | several | - | - | -
FEDCabcpp: iron (III) dicitrate transport via ABC system, periplasmatic | ATP [cytosol] + 2 Citrate [periplasm] + Fe3+ [periplasm] + H2O [cytosol] => ADP [cytosol] + 2 Citrate [cytosol] + Fe3+ [cytosol] + H+ [cytosol] + phosphate [cytosol] | several | - | - | -
CLtex: Chloride diffusion extracellular to periplasm | Chloride [extracellular space] <=> Chloride [periplasm] | several | - | - | -
r2137pp: Major Facilitator(MFS) TCDB:2.A.1.14.6, periplasmatic | Chloride [periplasm] <=> Chloride [cytosol] | several | - | - | -
CO2tex: carbon dioxide diffusion extracellular to periplasm | CO2 [extracellular space] <=> CO2 [periplasm] | several | - | - | -
CO2tpp: CO2 Transporter via Diffusion, periplasmatic | CO2 [periplasm] <=> CO2 [cytosol] | several | - | - | -
COBALT2tex: Co2+ diffusion extracellular to periplasm | Co2+ [extracellular space] <=> Co2+ [periplasm] | several | - | - | -
COBALTt5pp: cobalt transport in/out via permease (no H+), periplasmatic | Co2+ [cytosol] <=> Co2+ [periplasm] | several | - | - | -
Coabcpp: Cobalt transport via ABC system, periplasmatic | ATP [cytosol] + Co2+ [periplasm] + H2O [cytosol] => ADP [cytosol] + Co2+ [cytosol] + H+ [cytosol] + phosphate [cytosol] | several | - | - | -
CRO4t3pp: chromate transport out via proton antiport, periplasmatic | chromate [cytosol] + H+ [periplasm] <=> chromate [periplasm] + H+ [cytosol] | several | - | - | -
CRO4tex: chromate diffusion extracellular to periplasm | chromate [extracellular space] <=> chromate [periplasm] | several | - | - | -
CU2tex: Cu2+ diffusion extracellular to periplasm | Cu2+ [extracellular space] <=> Cu2+ [periplasm] | several | - | - | -
Cuabcpp: Copper transport via ABC system, periplasmatic | ATP [cytosol] + Cu2+ [periplasm] + H2O [cytosol] => ADP [cytosol] + Cu2+ [cytosol] + H+ [cytosol] + phosphate [cytosol] | several | - | - | -
Cut1pp: Copper export via ATPase, periplasmatic | ATP [cytosol] + Cu2+ [cytosol] + H2O [cytosol] => ADP [cytosol] + Cu2+ [periplasm] + H+ [cytosol] + phosphate [cytosol] | several | - | - | -
CYS_Ltex: L-cysteine diffusion extracellular to periplasm | L-cysteine [extracellular space] <=> L-cysteine [periplasm] | several | - | - | -
CYSt2rpp: L-cysteine reversible transport via proton symport, periplasmatic | L-cysteine [periplasm] + H+ [periplasm] <=> L-cysteine [cytosol] + H+ [cytosol] | several | - | - | -
CZPtex: Clonazepam diffusion extracellular to periplasm | Clonazepam [extracellular space] <=> Clonazepam [periplasm] | several | - | - | -
tCZPpp: Clonazepam transport, reversible, hypothetical reaction, periplasmatic | Clonazepam [periplasm] <=> Clonazepam [cytosol] | several | - | - | -
DCHACtex: deoxycholic acid diffusion extracellular to periplasm | deoxycholic acid [extracellular space] <=> deoxycholic acid [periplasm] | several | - | - | -
DGCHOLtex: glycochenodeoxycholate diffusion extracellular to periplasm | glycochenodeoxycholate [extracellular space] <=> glycochenodeoxycholate [periplasm] | several | - | - | -
DHNAtex: 1,4-Dihydroxy-2-naphthoate diffusion extracellular to periplasm | 1,4-Dihydroxy-2-naphthoate [extracellular space] <=> 1,4-Dihydroxy-2-naphthoate [periplasm] | several | - | - | -
tDHNApp: Transport of 1,4-Dihydroxy-2-naphthoate, hypothetical reaction, periplasmatic | 1,4-Dihydroxy-2-naphthoate [periplasm] <=> 1,4-Dihydroxy-2-naphthoate [cytosol] | several | - | - | -
DRIBtex: 2-deoxy-D-ribose diffusion extracellular to periplasm | 2-deoxy-D-ribose [extracellular space] <=> 2-deoxy-D-ribose [periplasm] | several | - | - | -
DRIBabcpp: Deoxyribose transport via ABC system, periplasmatic | ATP [cytosol] + 2-deoxy-D-ribose [periplasm] + H2O [cytosol] => ADP [cytosol] + 2-deoxy-D-ribose [cytosol] + H+ [cytosol] + phosphate [cytosol] | several | - | - | -
ETHAtex: etha[c] diffusion extracellular to periplasm | Ethanolamine [extracellular space] <=> Ethanolamine [periplasm] | several | - | - | -
ETHAt2pp: Ethanolamine transport in via proton symport, periplasmatic | Ethanolamine [periplasm] + H+ [periplasm] => Ethanolamine [cytosol] + H+ [cytosol] | several | - | - | -
FE2tex: Fe2+ diffusion extracellular to periplasm | Fe2+ [extracellular space] <=> Fe2+ [periplasm] | several | - | - | -
FE2abcpp: iron (II) transport via ABC system, periplasmatic | ATP [cytosol] + Fe2+ [periplasm] + H2O [cytosol] => ADP [cytosol] + Fe2+ [cytosol] + H+ [cytosol] + phosphate [cytosol] | several | - | - | -
FE3tex: Fe3+ diffusion extracellular to periplasm | Fe3+ [extracellular space] <=> Fe3+ [periplasm] | several | - | - | -
FE3abcpp: iron (III) transport via ABC system, periplasmatic | ATP [cytosol] + Fe3+ [periplasm] + H2O [cytosol] => ADP [cytosol] + Fe3+ [cytosol] + H+ [cytosol] + phosphate [cytosol] | several | 3.6.3.30 | - | -
FOLtex: Folate diffusion extracellular to periplasm | Folate [extracellular space] <=> Folate [periplasm] | several | - | - | -
FOLabcpp: Folate transport via ECF transporter, periplasmatic | ATP [cytosol] + Folate [periplasm] + H2O [cytosol] => ADP [cytosol] + Folate [cytosol] + H+ [cytosol] + phosphate [cytosol] | several | - | - | -
FORtex: Formate diffusion extracellular to periplasm | Formate [extracellular space] <=> Formate [periplasm] | several | - | - | -
FORtpp: formate transport via diffusion, periplasmatic | Formate [periplasm] <=> Formate [cytosol] | several | - | - | -
FRUtex: D-Fructose diffusion extracellular to periplasm | D-Fructose [extracellular space] <=> D-Fructose [periplasm] | several | - | - | -
FRUptspp: D-fructose transport via PEP:Pyr PTS, periplasmatic | D-Fructose [periplasm] + Phosphoenolpyruvate [cytosol] => D-Fructose 1-phosphate [cytosol] + Pyruvate [cytosol] | several | - | - | -
FUMtex: Fumarate diffusion extracellular to periplasm | Fumarate [extracellular space] <=> Fumarate [periplasm] | several | - | - | -
FUMt2rpp: fumarate reversible transport via symport, periplasmatic | Fumarate [periplasm] + H+ [periplasm] <=> Fumarate [cytosol] + H+ [cytosol] | several | - | - | -
GALTtex: galactitol diffusion extracellular to periplasm | galactitol [extracellular space] <=> galactitol [periplasm] | several | - | - | -
GALTptspp: Galactitol transport via PEP:Pyr PTS, periplasmatic | galactitol [periplasm] + Phosphoenolpyruvate [cytosol] => Galactitol 1-phosphate [cytosol] + Pyruvate [cytosol] | several | - | - | -
GALtex: D-Galactose diffusion extracellular to periplasm | D-Galactose [extracellular space] <=> D-Galactose [periplasm] | several | - | - | -
GALabcpp: D-galactose transport via ABC system, periplasmatic | ATP [cytosol] + D-Galactose [periplasm] + H2O [cytosol] => ADP [cytosol] + D-Galactose [cytosol] + H+ [cytosol] + phosphate [cytosol] | several | 3.6.3.17 | - | -
GAMtex: D-Glucosamine diffusion extracellular to periplasm | D-Glucosamine [extracellular space] <=> D-Glucosamine [periplasm] | several | - | - | -
GAMptspp: D-glucosamine transport via PEP:Pyr PTS, periplasmatic | D-Glucosamine [periplasm] + Phosphoenolpyruvate [cytosol] => D-Glucosamine 6-phosphate [cytosol] + Pyruvate [cytosol] | several | - | - | -
GCALDtex: glycolaldehyde diffusion extracellular to periplasm | glycolaldehyde [extracellular space] <=> glycolaldehyde [periplasm] | several | - | - | -
GCALDtpp: Glycoaldehydye reversible transport, periplasmatic | glycolaldehyde [periplasm] <=> glycolaldehyde [cytosol] | several | - | - | -
GCHOLAtex: Glycocholate diffusion extracellular to periplasm | glycocholate [extracellular space] <=> glycocholate [periplasm] | several | - | - | -
GLC_Dtex: D-glucose diffusion extracellular to periplasm | D-glucose [extracellular space] <=> D-glucose [periplasm] | several | - | - | -
GLCptspp: D-glucose transport via PEP:Pyr PTS, periplasmatic | D-glucose [periplasm] + Phosphoenolpyruvate [cytosol] => D-Glucose 6-phosphate [cytosol] + Pyruvate [cytosol] | several | - | - | -
GLN_Ltex: L-glutamine diffusion extracellular to periplasm | L-glutamine [extracellular space] <=> L-glutamine [periplasm] | several | - | - | -
GLNt2rpp: L-glutamine reversible transport via proton symport, periplasmatic | L-glutamine [periplasm] + H+ [periplasm] <=> L-glutamine [cytosol] + H+ [cytosol] | several | - | - | -
GLUTARtex: Glutarate diffusion extracellular to periplasm | Glutarate [extracellular space] <=> Glutarate [periplasm] | several | - | - | -
GLUTARt2rpp: Glutarate transport via proton symport, reversible, periplasmatic | Glutarate [periplasm] + H+ [periplasm] <=> Glutarate [cytosol] + H+ [cytosol] | several | - | - | -
GLU_Ltex: L-glutamate diffusion extracellular to periplasm | L-glutamate [extracellular space] <=> L-glutamate [periplasm] | several | - | - | -
r1144pp: Major Facilitator (Mfs) Tcdb:2.A.18.6.3, periplasmatic | L-glutamate [periplasm] + Sodium [periplasm] => L-glutamate [cytosol] + Sodium [cytosol] | several | - | - | -
GLYASNtex: Glycyl-L-asparagine diffusion extracellular to periplasm | Glycyl-L-asparagine [extracellular space] <=> Glycyl-L-asparagine [periplasm] | several | - | - | -
GLYASNabcpp: Glycyl-L-asparagine transport via ABC system, periplasmatic | ATP [cytosol] + Glycyl-L-asparagine [periplasm] + H2O [cytosol] => ADP [cytosol] + Glycyl-L-asparagine [cytosol] + H+ [cytosol] + phosphate [cytosol] | several | - | - | -
GLYASPtex: Glycyl-L-aspartate diffusion extracellular to periplasm | Glycyl-L-aspartate [extracellular space] <=> Glycyl-L-aspartate [periplasm] | several | - | - | -
GLYASPabcpp: Glycyl-L-aspartate transport via ABC system, periplasmatic | ATP [cytosol] + Glycyl-L-aspartate [periplasm] + H2O [cytosol] => ADP [cytosol] + Glycyl-L-aspartate [cytosol] + H+ [cytosol] + phosphate [cytosol] | several | - | - | -
GLYCYStex: Gly-Cys diffusion extracellular to periplasm | Gly-Cys [extracellular space] <=> Gly-Cys [periplasm] | several | - | - | -
GLYCYSabcpp: Gly-Cys ABC transporter, periplasmatic | ATP [cytosol] + Gly-Cys [periplasm] + H2O [cytosol] => ADP [cytosol] + Gly-Cys [cytosol] + H+ [cytosol] + phosphate [cytosol] | several | - | - | -
GLYCtex: Glycerol diffusion extracellular to periplasm | Glycerol [extracellular space] <=> Glycerol [periplasm] | several | - | - | -
GLYCtpp: Glycerol Transport via Channel, periplasmatic | Glycerol [cytosol] <=> Glycerol [periplasm] | several | - | - | -
GLYGLNtex: Glycyl-L-glutamine diffusion extracellular to periplasm | Glycyl-L-glutamine [extracellular space] <=> Glycyl-L-glutamine [periplasm] | several | - | - | -
GLYGLNabcpp: Glycyl-L-glutamine transport via ABC system, periplasmatic | ATP [cytosol] + Glycyl-L-glutamine [periplasm] + H2O [cytosol] => ADP [cytosol] + Glycyl-L-glutamine [cytosol] + H+ [cytosol] + phosphate [cytosol] | several | - | - | -
GLYGLUtex: Glycyl-L-glutamate diffusion extracellular to periplasm | Glycyl-L-glutamate [extracellular space] <=> Glycyl-L-glutamate [periplasm] | several | - | - | -
GLYGLUabcpp: Glycyl-L-glutamate transport via ABC system, periplasmatic | ATP [cytosol] + Glycyl-L-glutamate [periplasm] + H2O [cytosol] => ADP [cytosol] + Glycyl-L-glutamate [cytosol] + H+ [cytosol] + phosphate [cytosol] | several | - | - | -
GLYLEUtex: Glycylleucine diffusion extracellular to periplasm | Glycylleucine [extracellular space] <=> Glycylleucine [periplasm] | several | - | - | -
GLYLEUPEPT1tcpp: Transport of Glycylleucine by the Apical Pept1 Amino Acid Transporters, periplasmatic | Glycylleucine [periplasm] + H+ [periplasm] => Glycylleucine [cytosol] + H+ [cytosol] | several | - | - | -
GLYMETtex: Glycyl-L-methionine diffusion extracellular to periplasm | Glycyl-L-methionine [extracellular space] <=> Glycyl-L-methionine [periplasm] | several | - | - | -
GLYMETabcpp: Glycyl-L-methionine transport via ABC system, periplasmatic | ATP [cytosol] + Glycyl-L-methionine [periplasm] + H2O [cytosol] => ADP [cytosol] + Glycyl-L-methionine [cytosol] + H+ [cytosol] + phosphate [cytosol] | several | - | - | -
GLYPHEtex: Glycylphenylalanine diffusion extracellular to periplasm | Glycylphenylalanine [extracellular space] <=> Glycylphenylalanine [periplasm] | several | - | - | -
GLYPHEabcpp: Glycyl-L-phenylalanine transport via ABC system, periplasmatic | ATP [cytosol] + Glycylphenylalanine [periplasm] + H2O [cytosol] => ADP [cytosol] + Glycylphenylalanine [cytosol] + H+ [cytosol] + phosphate [cytosol] | several | - | - | -
GLYPROtex: Glycylproline diffusion extracellular to periplasm | Glycylproline [extracellular space] <=> Glycylproline [periplasm] | several | - | - | -
GLYPROabcpp: Glycyl-L-proline transport via ABC system, periplasmatic | ATP [cytosol] + Glycylproline [periplasm] + H2O [cytosol] => ADP [cytosol] + Glycylproline [cytosol] + H+ [cytosol] + phosphate [cytosol] | several | - | - | -
GLYTYRtex: Glycyl-L-tyrosine diffusion extracellular to periplasm | Glycyl-L-tyrosine [extracellular space] <=> Glycyl-L-tyrosine [periplasm] | several | - | - | -